D-Glutamine and D-glutamate metabolism in Microcystis aeruginosa PCC 9808
Subsystem of Microcystis_aeruginosa_PCC_9808_net_KBase_model (jackmeersman/ComputationalBiologyResearch), a genome-scale metabolic model of Microcystis aeruginosa PCC 9808. It holds 4 reactions and 5 genes.
The model file names no subsystems; reactions are grouped by the subsystem or pathway that their identifiers have in BiGG, VMH, KEGG or MetaCyc, so a group may be only a fragment of its pathway.

1. UDP-N-acetylmuramate:L-alanine ligase (ADP-forming), EC 6.3.2.8
   ATP + L-Alanine + UDP-MurNAc → ADP + Phosphate + H+ + UDP-N-acetylmuramoyl-L-alanine  (cytosol_0)
   Genes: kb|g.24955.CDS.834

2. UDP-N-acetylmuramoyl-L-alanine:D-glutamate ligase(ADP-forming), EC 6.3.2.9
   ATP + D-Glutamate + UDP-N-acetylmuramoyl-L-alanine → ADP + Phosphate + H+ + UDP-N-acetylmuramoyl-L-alanyl-D-glutamate  (cytosol_0)
   Genes: kb|g.24955.CDS.4332

3. glutamate racemase, EC 5.1.1.3
   L-Glutamate ⇌ D-Glutamate  (cytosol_0)
   Genes: ((kb|g.24955.CDS.2794)) or ((kb|g.24955.CDS.3783))

4. D glutamate hydro lyase cyclizing 5 oxo D proline forming, EC 4.2.1.48
   D-Glutamate ⇌ H2O + 5-Oxo-D-proline  (cytosol_0)
   Genes: kb|g.24955.CDS.590

Genes: kb|g.24955.CDS.590, kb|g.24955.CDS.834, kb|g.24955.CDS.4332, kb|g.24955.CDS.2794, kb|g.24955.CDS.3783